A KEGG organism pathway
Organism: Coccinella septempunctata (seven-spotted ladybird) (Eukaryotes > Animals > Insects > Coleoptera) (part 2 of 9)
Derived from the reference map by orthology, which does not show that the pathway is active here.

Reaction sequence 6
2) D-Glucono-1,5-lactone 6-phosphate <=> 6-Phospho-D-gluconate. D-Glucono-1,5-lactone 6-phosphate + H2O <=> 6-Phospho-D-gluconate (R02035, EC 3.1.1.31). Catalysed by 6-phosphogluconolactonase: 123322815.
3) 6-Phospho-D-gluconate <=> D-Ribulose 5-phosphate. 6-Phospho-D-gluconate + NADP+ <=> D-Ribulose 5-phosphate + CO2 + NADPH + H+ (R01528, EC 1.1.1.44). Catalysed by 6-phosphogluconate dehydrogenase: 123312498. Alternatively: 6-Phospho-D-gluconate + NAD+ <=> D-Ribulose 5-phosphate + CO2 + NADH + H+ (R10221, EC 1.1.1.343). Catalysed by 6-phosphogluconate dehydrogenase: 123312498.
4) D-Ribulose 5-phosphate <=> D-Xylulose 5-phosphate (R01529, EC 5.1.3.1). Catalysed by ribulose-phosphate 3-epimerase: Rpe (123316711).
5) From the product of step 3: D-Ribulose 5-phosphate <=> D-Ribose 5-phosphate. D-Ribose 5-phosphate <=> D-Ribulose 5-phosphate (R01056, EC 5.3.1.6). Catalysed by ribose 5-phosphate isomerase A: 123310439.
6) D-Ribose 5-phosphate + D-Xylulose 5-phosphate <=> Sedoheptulose 7-phosphate + D-Glyceraldehyde 3-phosphate. Sedoheptulose 7-phosphate + D-Glyceraldehyde 3-phosphate <=> D-Ribose 5-phosphate + D-Xylulose 5-phosphate (R01641, EC 2.2.1.1). Catalysed by transketolase: 123318762, 123322190.
7) Sedoheptulose 7-phosphate + D-Glyceraldehyde 3-phosphate <=> D-Erythrose 4-phosphate + D-Fructose 6-phosphate (R08575, EC 2.2.1.2). Catalysed by transaldolase: 123309078.
8) D-Erythrose 4-phosphate + D-Xylulose 5-phosphate <=> D-Fructose 6-phosphate + D-Glyceraldehyde 3-phosphate. D-Fructose 6-phosphate + D-Glyceraldehyde 3-phosphate <=> D-Erythrose 4-phosphate + D-Xylulose 5-phosphate (R01067, EC 2.2.1.1). Catalysed by transketolase: 123318762, 123322190.
9) D-Fructose 6-phosphate <=> alpha-D-Glucose 6-phosphate. alpha-D-Glucose 6-phosphate <=> D-Fructose 6-phosphate (R13199, EC 5.3.1.9). Catalysed by glucose-6-phosphate isomerase: 123308680.
10) alpha-D-Glucose 6-phosphate <=> beta-D-Glucose 6-phosphate (R02739, EC 5.1.3.15, 5.3.1.9). Catalysed by glucose-6-phosphate 1-epimerase: 123321792; glucose-6-phosphate isomerase: 123308680.

Reaction sequence 7 (genes listed for only part of it)
1) 5-Phospho-alpha-D-ribose 1-diphosphate + L-Glutamine <=> 5-Phosphoribosylamine. 5-Phosphoribosylamine + Diphosphate + L-Glutamate <=> L-Glutamine + 5-Phospho-alpha-D-ribose 1-diphosphate + H2O (R01072, EC 2.4.2.14). Catalysed by amidophosphoribosyltransferase: 123306491, 123314762.
2) 5-Phosphoribosylamine <=> 5'-Phosphoribosylglycinamide. ATP + 5-Phosphoribosylamine + Glycine <=> ADP + Orthophosphate + 5'-Phosphoribosylglycinamide (R04144, EC 6.3.4.13). Catalysed by phosphoribosylamine--glycine ligase / phosphoribosylglycinamide formyltransferase / phosphoribosylformylglycinamidine cyclo-ligase: Gart (123316526).
3) 5'-Phosphoribosylglycinamide <=> 5'-Phosphoribosyl-N-formylglycinamide. 10-Formyltetrahydrofolate + 5'-Phosphoribosylglycinamide <=> Tetrahydrofolate + 5'-Phosphoribosyl-N-formylglycinamide (R04325, EC 2.1.2.2). Catalysed by phosphoribosylamine--glycine ligase / phosphoribosylglycinamide formyltransferase / phosphoribosylformylglycinamidine cyclo-ligase: Gart.
4) 5'-Phosphoribosyl-N-formylglycinamide <=> 2-(Formamido)-N1-(5'-phosphoribosyl)acetamidine. ATP + 5'-Phosphoribosyl-N-formylglycinamide + L-Glutamine + H2O <=> ADP + Orthophosphate + 2-(Formamido)-N1-(5'-phosphoribosyl)acetamidine + L-Glutamate (R04463, EC 6.3.5.3). Catalysed by phosphoribosylformylglycinamidine synthase: 123308909.
5) 2-(Formamido)-N1-(5'-phosphoribosyl)acetamidine <=> Aminoimidazole ribotide. ATP + 2-(Formamido)-N1-(5'-phosphoribosyl)acetamidine <=> ADP + Orthophosphate + Aminoimidazole ribotide (R04208, EC 6.3.3.1). Catalysed by phosphoribosylamine--glycine ligase / phosphoribosylglycinamide formyltransferase / phosphoribosylformylglycinamidine cyclo-ligase: Gart.
6) Aminoimidazole ribotide <=> 5-Carboxyamino-1-(5-phospho-D-ribosyl)imidazole. Reaction R07404. No gene is listed for this step.
7) 5-Carboxyamino-1-(5-phospho-D-ribosyl)imidazole <=> 1-(5-Phospho-D-ribosyl)-5-amino-4-imidazolecarboxylate. Reaction R07405. No gene is listed for this step.
  Alternative to steps 6-7: Aminoimidazole ribotide <=> 1-(5-Phospho-D-ribosyl)-5-amino-4-imidazolecarboxylate. 1-(5-Phospho-D-ribosyl)-5-amino-4-imidazolecarboxylate <=> Aminoimidazole ribotide + CO2 (R04209, EC 4.1.1.21). Catalysed by phosphoribosylaminoimidazole carboxylase / phosphoribosylaminoimidazole-succinocarboxamide synthase: Paics (123316162).
8) 1-(5-Phospho-D-ribosyl)-5-amino-4-imidazolecarboxylate <=> 1-(5'-Phosphoribosyl)-5-amino-4-(N-succinocarboxamide)-imidazole. ATP + 1-(5-Phospho-D-ribosyl)-5-amino-4-imidazolecarboxylate + L-Aspartate <=> ADP + Orthophosphate + 1-(5'-Phosphoribosyl)-5-amino-4-(N-succinocarboxamide)-imidazole (R04591, EC 6.3.2.6). Catalysed by phosphoribosylaminoimidazole carboxylase / phosphoribosylaminoimidazole-succinocarboxamide synthase: Paics.
9) 1-(5'-Phosphoribosyl)-5-amino-4-(N-succinocarboxamide)-imidazole <=> 1-(5'-Phosphoribosyl)-5-amino-4-imidazolecarboxamide. 1-(5'-Phosphoribosyl)-5-amino-4-(N-succinocarboxamide)-imidazole <=> Fumarate + 1-(5'-Phosphoribosyl)-5-amino-4-imidazolecarboxamide (R04559, EC 4.3.2.2). Catalysed by adenylosuccinate lyase: 123311897.
10) 1-(5'-Phosphoribosyl)-5-amino-4-imidazolecarboxamide <=> 1-(5'-Phosphoribosyl)-5-formamido-4-imidazolecarboxamide. 10-Formyltetrahydrofolate + 1-(5'-Phosphoribosyl)-5-amino-4-imidazolecarboxamide <=> Tetrahydrofolate + 1-(5'-Phosphoribosyl)-5-formamido-4-imidazolecarboxamide (R04560, EC 2.1.2.3). Catalysed by phosphoribosylaminoimidazolecarboxamide formyltransferase / IMP cyclohydrolase: 123318906.
11) 1-(5'-Phosphoribosyl)-5-formamido-4-imidazolecarboxamide <=> IMP. IMP + H2O <=> 1-(5'-Phosphoribosyl)-5-formamido-4-imidazolecarboxamide (R01127, EC 3.5.4.10). Catalysed by phosphoribosylaminoimidazolecarboxamide formyltransferase / IMP cyclohydrolase: 123318906.

Reaction sequence 8
1) L-Lysine <=> N6-(L-1,3-Dicarboxypropyl)-L-lysine. N6-(L-1,3-Dicarboxypropyl)-L-lysine + NADP+ + H2O <=> L-Lysine + 2-Oxoglutarate + NADPH + H+ (R00716, EC 1.5.1.8). Catalysed by alpha-aminoadipic semialdehyde synthase: LKRSDH (123312888).
2) N6-(L-1,3-Dicarboxypropyl)-L-lysine <=> L-2-Aminoadipate 6-semialdehyde. N6-(L-1,3-Dicarboxypropyl)-L-lysine + NAD+ + H2O <=> L-Glutamate + L-2-Aminoadipate 6-semialdehyde + NADH + H+ (R02313, EC 1.5.1.9). Catalysed by alpha-aminoadipic semialdehyde synthase: LKRSDH.
3) L-2-Aminoadipate 6-semialdehyde <=> L-2-Aminoadipate. L-2-Aminoadipate 6-semialdehyde + NAD+ + H2O <=> L-2-Aminoadipate + NADH + H+ (R03102, EC 1.2.1.31). Catalysed by aldehyde dehydrogenase family 7 member A1: Aldh7A1 (123315207). Alternatively: L-2-Aminoadipate 6-semialdehyde + NADP+ + H2O <=> L-2-Aminoadipate + NADPH + H+ (R03103, EC 1.2.1.31). Catalysed by aldehyde dehydrogenase family 7 member A1: Aldh7A1.
4) L-2-Aminoadipate <=> 2-Oxoadipate. L-2-Aminoadipate + 2-Oxoglutarate <=> 2-Oxoadipate + L-Glutamate (R01939, EC 2.6.1.39). Catalysed by kynurenine/2-aminoadipate aminotransferase: 123307684.
5) 2-Oxoadipate + Enzyme N6-(lipoyl)lysine => [Dihydrolipoyllysine-residue succinyltransferase] S-glutaryldihydrolipoyllysine. 2-Oxoadipate + Enzyme N6-(lipoyl)lysine <=> [Dihydrolipoyllysine-residue succinyltransferase] S-glutaryldihydrolipoyllysine + CO2 (R01940, EC 1.2.4.-). Catalysed by 2-oxoadipate dehydrogenase E1 component: 123308163. Alternatively: 2-Oxoadipate + Thiamin diphosphate <=> 4-Carboxy-1-hydroxybutyryl-ThPP + CO2 (R13166, EC 1.2.4.-). Catalysed by 2-oxoadipate dehydrogenase E1 component: 123308163. Then: 4-Carboxy-1-hydroxybutyryl-ThPP + Enzyme N6-(lipoyl)lysine <=> [Dihydrolipoyllysine-residue succinyltransferase] S-glutaryldihydrolipoyllysine + Thiamin diphosphate (R13167, EC 1.2.4.-). Catalysed by 2-oxoadipate dehydrogenase E1 component: 123308163.
6) [Dihydrolipoyllysine-residue succinyltransferase] S-glutaryldihydrolipoyllysine => Glutaryl-CoA. Glutaryl-CoA + Enzyme N6-(dihydrolipoyl)lysine <=> CoA + [Dihydrolipoyllysine-residue succinyltransferase] S-glutaryldihydrolipoyllysine (R02571, EC 2.3.1.61). Catalysed by 2-oxoglutarate dehydrogenase E2 component (dihydrolipoamide succinyltransferase): 123306470.
  Alternative to steps 5-6: 2-Oxoadipate <=> Glutaryl-CoA. 2-Oxoadipate + CoA + NAD+ <=> Glutaryl-CoA + CO2 + NADH + H+ (R01933, EC 1.2.1.-). Catalysed by dihydrolipoyl dehydrogenase: 123312755, 123317064; 2-oxoglutarate dehydrogenase E2 component (dihydrolipoamide succinyltransferase): 123306470; 2-oxoadipate dehydrogenase E1 component: 123308163.
7) New starting compound: Enzyme N6-(dihydrolipoyl)lysine <=> Enzyme N6-(lipoyl)lysine. Reaction R07618 (123312755, 123317064), as in step 6 of reaction sequence 5.
8) From the product of step 6: Glutaryl-CoA <=> Crotonoyl-CoA. Glutaryl-CoA + Electron-transferring flavoprotein <=> Crotonoyl-CoA + Reduced electron-transferring flavoprotein + CO2 (R02488, EC 1.3.8.6). Catalysed by glutaryl-CoA dehydrogenase: 123315548.
9) Crotonoyl-CoA <=> (S)-3-Hydroxybutanoyl-CoA. Reaction R03026 (Echs1, Mtpalpha), as in step 26 of reaction sequence 2.
10) (S)-3-Hydroxybutanoyl-CoA <=> Acetoacetyl-CoA. Reaction R01975 (123318026, 123318027), as in step 27 of reaction sequence 2.

Reaction sequence 9
1) alpha-D-Glucose <=> alpha-D-Glucose 6-phosphate. ATP + alpha-D-Glucose <=> ADP + alpha-D-Glucose 6-phosphate (R01786, EC 2.7.1.1). Catalysed by hexokinase: 123312220, 123314801, 123314802, 123315721.
2) alpha-D-Glucose 6-phosphate <=> D-Fructose 6-phosphate. Reaction R13199 (123308680), as in step 9 of reaction sequence 6.
3) D-Fructose 6-phosphate <=> D-Fructose 1,6-bisphosphate. ATP + D-Fructose 6-phosphate <=> ADP + D-Fructose 1,6-bisphosphate (R00756, EC 2.7.1.11). Catalysed by 6-phosphofructokinase 1: 123315951.
4) D-Fructose 1,6-bisphosphate <=> Glycerone phosphate + D-Glyceraldehyde 3-phosphate (R01068, EC 4.1.2.13). Catalysed by fructose-bisphosphate aldolase, class I: 123319999, 123320002.
5) Glycerone phosphate <=> D-Glyceraldehyde 3-phosphate. D-Glyceraldehyde 3-phosphate <=> Glycerone phosphate (R01015, EC 5.3.1.1). Catalysed by triosephosphate isomerase (TIM): Tpi (123310005), 123311449.
6) D-Glyceraldehyde 3-phosphate <=> 3-Phospho-D-glyceroyl phosphate. D-Glyceraldehyde 3-phosphate + Orthophosphate + NAD+ <=> 3-Phospho-D-glyceroyl phosphate + NADH + H+ (R01061, EC 1.2.1.12). Catalysed by glyceraldehyde 3-phosphate dehydrogenase (phosphorylating): 123316488, 123317385.
7) 3-Phospho-D-glyceroyl phosphate <=> 3-Phospho-D-glycerate. ATP + 3-Phospho-D-glycerate <=> ADP + 3-Phospho-D-glyceroyl phosphate (R01512, EC 2.7.2.3). Catalysed by phosphoglycerate kinase: 123320722.
8) 3-Phospho-D-glycerate <=> 2-Phospho-D-glycerate. 2-Phospho-D-glycerate <=> 3-Phospho-D-glycerate (R01518, EC 5.4.2.11). Catalysed by 2,3-bisphosphoglycerate-dependent phosphoglycerate mutase: 123307949, 123315177.
9) 2-Phospho-D-glycerate <=> Phosphoenolpyruvate. 2-Phospho-D-glycerate <=> Phosphoenolpyruvate + H2O (R00658, EC 4.2.1.11). Catalysed by enolase 1/2/3: Eno (123312740).
10) Phosphoenolpyruvate <=> Pyruvate. ATP + Pyruvate <=> ADP + Phosphoenolpyruvate (R00200, EC 2.7.1.40). Catalysed by pyruvate kinase: 123314963, 123316132, 123316975.

Reaction sequence 10
1) L-Leucine <=> 4-Methyl-2-oxopentanoate. L-Leucine + 2-Oxoglutarate <=> 4-Methyl-2-oxopentanoate + L-Glutamate (R01090, EC 2.6.1.42). Catalysed by branched-chain amino acid aminotransferase: Bcat (123315214).
2) 4-Methyl-2-oxopentanoate + Enzyme N6-(lipoyl)lysine => [Dihydrolipoyllysine-residue (2-methylpropanoyl)transferase] S-(3-methylbutanoyl)dihydrolipoyllysine. 4-Methyl-2-oxopentanoate + Thiamin diphosphate <=> 3-Methyl-1-hydroxybutyl-ThPP + CO2 (R07601, EC 1.2.4.4). Catalysed by 2-oxoisovalerate dehydrogenase E1 component subunit alpha: BckdhA (123314774); 2-oxoisovalerate dehydrogenase E1 component subunit beta: BckdhB (123319184). Then: 3-Methyl-1-hydroxybutyl-ThPP + Enzyme N6-(lipoyl)lysine <=> [Dihydrolipoyllysine-residue (2-methylpropanoyl)transferase] S-(3-methylbutanoyl)dihydrolipoyllysine + Thiamin diphosphate (R07602, EC 1.2.4.4). Catalysed by 2-oxoisovalerate dehydrogenase E1 component subunit alpha: BckdhA; 2-oxoisovalerate dehydrogenase E1 component subunit beta: BckdhB.
3) [Dihydrolipoyllysine-residue (2-methylpropanoyl)transferase] S-(3-methylbutanoyl)dihydrolipoyllysine <=> 3-Methylbutanoyl-CoA + Enzyme N6-(dihydrolipoyl)lysine. 3-Methylbutanoyl-CoA + Enzyme N6-(dihydrolipoyl)lysine <=> CoA + [Dihydrolipoyllysine-residue (2-methylpropanoyl)transferase] S-(3-methylbutanoyl)dihydrolipoyllysine (R04097, EC 2.3.1.168). Catalysed by 2-oxoisovalerate dehydrogenase E2 component (dihydrolipoyl transacylase): Dbct (123307947).
4) Enzyme N6-(dihydrolipoyl)lysine <=> Enzyme N6-(lipoyl)lysine. Reaction R07618 (123312755, 123317064), as in step 6 of reaction sequence 5.
5) From the product of step 3: 3-Methylbutanoyl-CoA <=> 3-Methylcrotonyl-CoA. 3-Methylbutanoyl-CoA + FAD <=> 3-Methylcrotonyl-CoA + FADH2 (R04095, EC 1.3.8.4, 1.3.8.7). Catalysed by acyl-CoA dehydrogenase: 123311348, 123318245; isovaleryl-CoA dehydrogenase: 123310802.
6) 3-Methylcrotonyl-CoA <=> 3-Methylglutaconyl-CoA. ATP + 3-Methylcrotonyl-CoA + HCO3- <=> ADP + Orthophosphate + 3-Methylglutaconyl-CoA (R04138, EC 6.4.1.4). Catalysed by 3-methylcrotonyl-CoA carboxylase alpha subunit: Mccc1 (123312053); 3-methylcrotonyl-CoA carboxylase beta subunit: Mccc2 (123307992).
7) 3-Methylglutaconyl-CoA <=> (S)-3-Hydroxy-3-methylglutaryl-CoA. (S)-3-Hydroxy-3-methylglutaryl-CoA <=> 3-Methylglutaconyl-CoA + H2O (R02085, EC 4.2.1.18). Catalysed by methylglutaconyl-CoA hydratase: 123317193.
8) (S)-3-Hydroxy-3-methylglutaryl-CoA <=> Acetoacetate. (S)-3-Hydroxy-3-methylglutaryl-CoA <=> Acetyl-CoA + Acetoacetate (R01360, EC 4.1.3.4). Catalysed by hydroxymethylglutaryl-CoA lyase: 123321789.

Reaction sequence 11
1) Oxaloacetate <=> Phosphoenolpyruvate. GTP + Oxaloacetate <=> GDP + Phosphoenolpyruvate + CO2 (R00431, EC 4.1.1.32). Catalysed by phosphoenolpyruvate carboxykinase (GTP): 123308415. Alternatively: ITP + Oxaloacetate <=> IDP + Phosphoenolpyruvate + CO2 (R00726, EC 4.1.1.32). Catalysed by phosphoenolpyruvate carboxykinase (GTP): 123308415.
2) Phosphoenolpyruvate <=> 2-Phospho-D-glycerate. Reaction R00658 (Eno), as in step 9 of reaction sequence 9.
3) 2-Phospho-D-glycerate <=> 3-Phospho-D-glycerate. Reaction R01518 (123307949, 123315177), as in step 8 of reaction sequence 9.
4) 3-Phospho-D-glycerate <=> 3-Phospho-D-glyceroyl phosphate. Reaction R01512 (123320722), as in step 7 of reaction sequence 9.
5) 3-Phospho-D-glyceroyl phosphate <=> D-Glyceraldehyde 3-phosphate. Reaction R01061 (123316488, 123317385), as in step 6 of reaction sequence 9.
6) D-Glyceraldehyde 3-phosphate <=> Glycerone phosphate. Reaction R01015 (Tpi, 123311449), as in step 5 of reaction sequence 9.
7) Glycerone phosphate + D-Glyceraldehyde 3-phosphate <=> D-Fructose 1,6-bisphosphate. Reaction R01068 (123319999, 123320002), as in step 4 of reaction sequence 9.
8) D-Fructose 1,6-bisphosphate <=> D-Fructose 6-phosphate. D-Fructose 1,6-bisphosphate + H2O <=> D-Fructose 6-phosphate + Orthophosphate (R00762, EC 3.1.3.11). Catalysed by fructose-1,6-bisphosphatase I: 123319484.

Reaction sequence 12
1) AMP <=> IMP. AMP + H2O <=> IMP + Ammonia (R00181, EC 3.5.4.6). Catalysed by AMP deaminase: 123308291.
2) IMP <=> Inosine. IMP + H2O <=> Inosine + Orthophosphate (R01126, EC 3.1.3.5). Catalysed by 5'-nucleotidase: 123307358; 5'-nucleotidase: 123316726.
3) From the substrate of step 1: AMP <=> Adenosine. AMP + H2O <=> Adenosine + Orthophosphate (R00183, EC 3.1.3.5). Catalysed by 5'-nucleotidase: 123307358; 5'-nucleotidase: 123316726.
4) Adenosine <=> Inosine. Adenosine + H2O <=> Inosine + Ammonia (R01560, EC 3.5.4.4). Catalysed by adenosine deaminase CECR1: 123310824, 123311048, 123311183.
5) Inosine <=> Hypoxanthine. Inosine + Orthophosphate <=> Hypoxanthine + alpha-D-Ribose 1-phosphate (R01863, EC 2.4.2.1). Catalysed by purine-nucleoside phosphorylase: 123317958, 123320091.
6) Hypoxanthine <=> Xanthine. Hypoxanthine + NAD+ + H2O <=> Xanthine + NADH + H+ (R01768, EC 1.17.1.4). Catalysed by xanthine dehydrogenase/oxidase: ry (123314351), 123322847, 123322850. Alternatively: Hypoxanthine + Oxygen + H2O <=> Xanthine + Hydrogen peroxide (R01769, EC 1.17.3.2). Catalysed by xanthine dehydrogenase/oxidase: ry, 123322847, 123322850.
7) Xanthine <=> Urate. Xanthine + NAD+ + H2O <=> Urate + NADH + H+ (R02103, EC 1.17.1.4). Catalysed by xanthine dehydrogenase/oxidase: ry, 123322847, 123322850. Alternatively: Xanthine + H2O + Oxygen <=> Urate + Hydrogen peroxide (R02107, EC 1.17.3.2). Catalysed by xanthine dehydrogenase/oxidase: ry, 123322847, 123322850.

Reaction sequence 13
1) ADP <=> dADP. dADP + Thioredoxin disulfide + H2O <=> Thioredoxin + ADP (R02017, EC 1.17.4.1). Catalysed by ribonucleoside-diphosphate reductase subunit M1: RnrL (123309600); ribonucleoside-diphosphate reductase subunit M2: RnrS (123312548).
2) dADP <=> dATP. ATP + dADP <=> ADP + dATP (R01137, EC 2.7.4.6). Catalysed by nucleoside-diphosphate kinase: 123308809, awd (123314491), nmdyn-D6 (123316520).
3) New starting compound: GDP <=> dGDP. dGDP + Thioredoxin disulfide + H2O <=> GDP + Thioredoxin (R02019, EC 1.17.4.1). Catalysed by ribonucleoside-diphosphate reductase subunit M1: RnrL; ribonucleoside-diphosphate reductase subunit M2: RnrS.
4) dGDP <=> dGTP. ATP + dGDP <=> ADP + dGTP (R01857, EC 2.7.4.6). Catalysed by nucleoside-diphosphate kinase: 123308809, awd, nmdyn-D6.
5) New starting compound: CDP <=> dCDP. dCDP + Thioredoxin disulfide + H2O <=> Thioredoxin + CDP (R02024, EC 1.17.4.1). Catalysed by ribonucleoside-diphosphate reductase subunit M1: RnrL; ribonucleoside-diphosphate reductase subunit M2: RnrS.
6) dCDP <=> dCTP. ATP + dCDP <=> ADP + dCTP (R02326, EC 2.7.4.6). Catalysed by nucleoside-diphosphate kinase: 123308809, awd, nmdyn-D6.
7) New starting compound: UDP <=> dUDP. dUDP + Thioredoxin disulfide + H2O <=> Thioredoxin + UDP (R02018, EC 1.17.4.1). Catalysed by ribonucleoside-diphosphate reductase subunit M1: RnrL; ribonucleoside-diphosphate reductase subunit M2: RnrS.
8) dUDP <=> dUTP. ATP + dUDP <=> ADP + dUTP (R02331, EC 2.7.4.6). Catalysed by nucleoside-diphosphate kinase: 123308809, awd, nmdyn-D6.

Reaction sequence 14 (genes listed for only part of it)
1) UDP-glucose <=> UDP-glucuronate. UDP-glucose + H2O + 2 NAD+ <=> UDP-glucuronate + 2 NADH + 2 H+ (R00286, EC 1.1.1.22). Catalysed by UDPglucose 6-dehydrogenase: sgl (123312070).
2) UDP-glucuronate <=> beta-D-Glucuronoside. UDP-glucuronate + ROH <=> UDP + beta-D-Glucuronoside (R01383, EC 2.4.1.17). Catalysed by glucuronosyltransferase: 123307091, 123307129, 123307793, 123307795, 123307796, 123309809, 123310397, 123310414, 123310572, 123312052, 123312102, 123314141, 123314142, 123314144, 123314240, 123314363, 123314502.
3) beta-D-Glucuronoside <=> D-Glucuronate. H2O + beta-D-Glucuronoside <=> D-Glucuronate + Alcohol (R01478, EC 3.2.1.31). Catalysed by beta-glucuronidase: 123316649.
4) D-Glucuronate <=> L-Gulonate. L-Gulonate + NADP+ <=> D-Glucuronate + NADPH + H+ (R01481, EC 1.1.1.2). Catalysed by alcohol dehydrogenase (NADP+): 123306522, 123307820, 123307821, 123309326, 123317903.
5) L-Gulonate <=> 3-Dehydro-L-gulonate. L-Gulonate + NAD+ <=> 3-Dehydro-L-gulonate + NADH + H+ (R02640, EC 1.1.1.45). Catalysed by L-gulonate 3-dehydrogenase: Had1 (123306830).
6) 3-Dehydro-L-gulonate <=> L-Xylulose. Reaction R01905. No gene is listed for this step.
7) L-Xylulose <=> Xylitol. Xylitol + NADP+ <=> L-Xylulose + NADPH + H+ (R01904, EC 1.1.1.10). Catalysed by L-xylulose reductase: 123308383, 123316255, 123316386.
8) Xylitol <=> D-Xylulose. Xylitol + NAD+ <=> D-Xylulose + NADH + H+ (R01896, EC 1.1.1.14). Catalysed by L-iditol 2-dehydrogenase: 123315582.
9) D-Xylulose <=> D-Xylulose 5-phosphate. ATP + D-Xylulose <=> ADP + D-Xylulose 5-phosphate (R01639, EC 2.7.1.17). Catalysed by xylulokinase: 123318568.

Reaction sequence 15
1) (6Z,9Z,12Z,15Z,18Z,21Z)-Tetracosahexaenoyl-CoA => (2E,6Z,9Z,12Z,15Z,18Z,21Z)-Tetracosaheptaenoyl-CoA. (6Z,9Z,12Z,15Z,18Z,21Z)-Tetracosahexaenoyl-CoA + Oxygen <=> (2E,6Z,9Z,12Z,15Z,18Z,21Z)-Tetracosaheptaenoyl-CoA + Hydrogen peroxide (R07934, EC 1.3.3.6). Catalysed by acyl-CoA oxidase: 123312731, 123313787, 123322123.
2) (2E,6Z,9Z,12Z,15Z,18Z,21Z)-Tetracosaheptaenoyl-CoA => (3R,6Z,9Z,12Z,15Z,18Z,21Z)-3-Hydroxytetracosahexaenoyl-CoA. (3R,6Z,9Z,12Z,15Z,18Z,21Z)-3-Hydroxytetracosahexaenoyl-CoA <=> (2E,6Z,9Z,12Z,15Z,18Z,21Z)-Tetracosaheptaenoyl-CoA + H2O (R07935, EC 4.2.1.119). Catalysed by (3R)-3-hydroxyacyl-CoA dehydrogenase / 3a,7a,12a-trihydroxy-5b-cholest-24-enoyl-CoA hydratase / enoyl-CoA hydratase 2: 123306476.
3) (3R,6Z,9Z,12Z,15Z,18Z,21Z)-3-Hydroxytetracosahexaenoyl-CoA => (6Z,9Z,12Z,15Z,18Z,21Z)-3-Oxotetracosahexaenoyl-CoA. (3R,6Z,9Z,12Z,15Z,18Z,21Z)-3-Hydroxytetracosahexaenoyl-CoA + NAD+ <=> (6Z,9Z,12Z,15Z,18Z,21Z)-3-Oxotetracosahexaenoyl-CoA + NADH + H+ (R07936, EC 1.1.1.-). Catalysed by (3R)-3-hydroxyacyl-CoA dehydrogenase / 3a,7a,12a-trihydroxy-5b-cholest-24-enoyl-CoA hydratase / enoyl-CoA hydratase 2: 123306476.
4) (6Z,9Z,12Z,15Z,18Z,21Z)-3-Oxotetracosahexaenoyl-CoA => (4Z,7Z,10Z,13Z,16Z,19Z)-Docosahexaenoyl-CoA. (4Z,7Z,10Z,13Z,16Z,19Z)-Docosahexaenoyl-CoA + Acetyl-CoA <=> CoA + (6Z,9Z,12Z,15Z,18Z,21Z)-3-Oxotetracosahexaenoyl-CoA (R07937, EC 2.3.1.176). Catalysed by sterol carrier protein 2: ScpX (123321891).
5) New starting compound: (6Z,9Z,12Z,15Z,18Z)-Tetracosapentaenoyl-CoA => (2E,6Z,9Z,12Z,15Z,18Z)-Tetracosahexaenoyl-CoA. (6Z,9Z,12Z,15Z,18Z)-Tetracosapentaenoyl-CoA + Oxygen <=> (2E,6Z,9Z,12Z,15Z,18Z)-Tetracosahexaenoyl-CoA + Hydrogen peroxide (R07950, EC 1.3.3.6). Catalysed by acyl-CoA oxidase: 123312731, 123313787, 123322123.
6) (2E,6Z,9Z,12Z,15Z,18Z)-Tetracosahexaenoyl-CoA => (3R,6Z,9Z,12Z,15Z,18Z)-3-Hydroxytetracosapentaenoyl-CoA. (3R,6Z,9Z,12Z,15Z,18Z)-3-Hydroxytetracosapentaenoyl-CoA <=> (2E,6Z,9Z,12Z,15Z,18Z)-Tetracosahexaenoyl-CoA + H2O (R07951, EC 4.2.1.119). Catalysed by (3R)-3-hydroxyacyl-CoA dehydrogenase / 3a,7a,12a-trihydroxy-5b-cholest-24-enoyl-CoA hydratase / enoyl-CoA hydratase 2: 123306476.
7) (3R,6Z,9Z,12Z,15Z,18Z)-3-Hydroxytetracosapentaenoyl-CoA => (6Z,9Z,12Z,15Z,18Z)-3-Oxotetracosapentaenoyl-CoA. (3R,6Z,9Z,12Z,15Z,18Z)-3-Hydroxytetracosapentaenoyl-CoA + NAD+ <=> (6Z,9Z,12Z,15Z,18Z)-3-Oxotetracosapentaenoyl-CoA + NADH + H+ (R07952, EC 1.1.1.-). Catalysed by (3R)-3-hydroxyacyl-CoA dehydrogenase / 3a,7a,12a-trihydroxy-5b-cholest-24-enoyl-CoA hydratase / enoyl-CoA hydratase 2: 123306476.
8) (6Z,9Z,12Z,15Z,18Z)-3-Oxotetracosapentaenoyl-CoA => (4Z,7Z,10Z,13Z,16Z)-Docosapentaenoyl-CoA. (4Z,7Z,10Z,13Z,16Z)-Docosapentaenoyl-CoA + Acetyl-CoA <=> CoA + (6Z,9Z,12Z,15Z,18Z)-3-Oxotetracosapentaenoyl-CoA (R07953, EC 2.3.1.176). Catalysed by sterol carrier protein 2: ScpX.

Reaction sequence 16
1) Glycine <=> 5-Aminolevulinate. Succinyl-CoA + Glycine <=> 5-Aminolevulinate + CoA + CO2 (R00830, EC 2.3.1.37). Catalysed by 5-aminolevulinate synthase: 123321608.
2) 5-Aminolevulinate <=> Porphobilinogen. 2 5-Aminolevulinate <=> Porphobilinogen + 2 H2O (R00036, EC 4.2.1.24). Catalysed by porphobilinogen synthase: 123320728.
3) Porphobilinogen <=> Hydroxymethylbilane. 4 Porphobilinogen + H2O <=> Hydroxymethylbilane + 4 Ammonia (R00084, EC 2.5.1.61). Catalysed by hydroxymethylbilane synthase: l(3)02640 (123312081).
4) Hydroxymethylbilane <=> Uroporphyrinogen III. Hydroxymethylbilane <=> Uroporphyrinogen III + H2O (R03165, EC 4.2.1.75). Catalysed by uroporphyrinogen-III synthase: 123313094.
5) Uroporphyrinogen III <=> Coproporphyrinogen III. Uroporphyrinogen III <=> Coproporphyrinogen III + 4 CO2 (R03197, EC 4.1.1.37). Catalysed by uroporphyrinogen decarboxylase: 123318632.
6) Coproporphyrinogen III <=> Protoporphyrinogen IX. Coproporphyrinogen III + Oxygen <=> Protoporphyrinogen IX + 2 CO2 + 2 H2O (R03220, EC 1.3.3.3). Catalysed by coproporphyrinogen III oxidase: Coprox (123314780).
7) Protoporphyrinogen IX <=> Protoporphyrin. Protoporphyrinogen IX + 3 Oxygen <=> Protoporphyrin + 3 Hydrogen peroxide (R03222, EC 1.3.3.4). Catalysed by protoporphyrinogen/coproporphyrinogen III oxidase: 123315533.
8) Protoporphyrin <=> Heme. Protoporphyrin + Fe2+ <=> Heme + 2 H+ (R00310, EC 4.98.1.1). Catalysed by protoporphyrin/coproporphyrin ferrochelatase: 123309310.

Reaction sequence 17 (genes listed for only part of it)
1) 4-Hydroxybenzoate + all-trans-Polyprenyl diphosphate <=> 4-Hydroxy-3-polyprenylbenzoate. all-trans-Polyprenyl diphosphate + 4-Hydroxybenzoate <=> 4-Hydroxy-3-polyprenylbenzoate + Diphosphate (R05000, EC 2.5.1.39). Catalysed by 4-hydroxybenzoate polyprenyltransferase: Coq2 (123306937).
2) 4-Hydroxy-3-polyprenylbenzoate <=> 3,4-Dihydroxy-5-polyprenylbenzoate. 4-Hydroxy-3-polyprenylbenzoate + 2 Reduced [2Fe-2S] ferredoxin + Oxygen + 2 H+ <=> 3,4-Dihydroxy-5-polyprenylbenzoate + 2 Oxidized [2Fe-2S] ferredoxin + H2O (R08770, EC 1.14.15.45). Catalysed by 4-hydroxy-3-polyprenylbenzoate 5-hydroxylase / 2-methoxy-6-polyprenylphenol 4-hydroxylase: Coq6 (123307189).
3) 3,4-Dihydroxy-5-polyprenylbenzoate <=> 3-Methoxy-4-hydroxy-5-polyprenylbenzoate. 3,4-Dihydroxy-5-polyprenylbenzoate + S-Adenosyl-L-methionine <=> 3-Methoxy-4-hydroxy-5-polyprenylbenzoate + S-Adenosyl-L-homocysteine (R08771, EC 2.1.1.114). Catalysed by polyprenyldihydroxybenzoate methyltransferase / 3-demethylubiquinol 3-O-methyltransferase: Coq3 (123308703).
4) 3-Methoxy-4-hydroxy-5-polyprenylbenzoate <=> 2-Polyprenyl-6-methoxyphenol. 3-Methoxy-4-hydroxy-5-polyprenylbenzoate <=> 2-Polyprenyl-6-methoxyphenol + CO2 (R08772, EC 4.1.1.130). Catalysed by 4-hydroxy-3-methoxy-5-polyprenylbenzoate decarboxylase: 123322868.
5) 2-Polyprenyl-6-methoxyphenol <=> 2-Methoxy-6-all-trans-polyprenyl-1,4-benzoquinol. 2-Polyprenyl-6-methoxyphenol + 2 Reduced [2Fe-2S] ferredoxin + Oxygen + 2 H+ <=> 2-Methoxy-6-all-trans-polyprenyl-1,4-benzoquinol + 2 Oxidized [2Fe-2S] ferredoxin + H2O (R13426, EC 1.14.15.46). Catalysed by 4-hydroxy-3-polyprenylbenzoate 5-hydroxylase / 2-methoxy-6-polyprenylphenol 4-hydroxylase: Coq6.
6) 2-Methoxy-6-all-trans-polyprenyl-1,4-benzoquinol <=> 5-Methoxy-2-methyl-3-(all-trans-polyprenyl)benzene-1,4-diol. S-Adenosyl-L-methionine + 2-Methoxy-6-all-trans-polyprenyl-1,4-benzoquinol <=> S-Adenosyl-L-homocysteine + 5-Methoxy-2-methyl-3-(all-trans-polyprenyl)benzene-1,4-diol (R09737, EC 2.1.1.201). Catalysed by 2-methoxy-6-polyprenyl-1,4-benzoquinol methylase: Coq5 (123321147).
7) 5-Methoxy-2-methyl-3-(all-trans-polyprenyl)benzene-1,4-diol => 2-Polyprenyl-3-methyl-6-methoxy-1,4-benzoquinone. Reaction R13456. No gene is listed for this step.
8) 2-Polyprenyl-3-methyl-6-methoxy-1,4-benzoquinone <=> 2-Polyprenyl-3-methyl-5-hydroxy-6-methoxy-1,4-benzoquinone. 2-Polyprenyl-3-methyl-6-methoxy-1,4-benzoquinone + NADH + Oxygen <=> 2-Polyprenyl-3-methyl-5-hydroxy-6-methoxy-1,4-benzoquinone + NAD+ + H2O (R13408, EC 1.14.13.253). Catalysed by 3-demethoxyubiquinone 3-hydroxylase (NADH): Coq7 (123311356).
9) 2-Polyprenyl-3-methyl-5-hydroxy-6-methoxy-1,4-benzoquinone <=> Ubiquinone. 2-Polyprenyl-3-methyl-5-hydroxy-6-methoxy-1,4-benzoquinone + S-Adenosyl-L-methionine <=> Ubiquinone + S-Adenosyl-L-homocysteine (R08781, EC 2.1.1.64). Catalysed by polyprenyldihydroxybenzoate methyltransferase / 3-demethylubiquinol 3-O-methyltransferase: Coq3.

Reaction sequence 18
1) Propanoyl-CoA <=> Propenoyl-CoA. Electron-transferring flavoprotein + Propanoyl-CoA <=> Reduced electron-transferring flavoprotein + Propenoyl-CoA (R04432, EC 1.3.8.1). Catalysed by butyryl-CoA dehydrogenase: 123316587, Arc42. Alternatively: Propanoyl-CoA + Oxygen <=> Propenoyl-CoA + Hydrogen peroxide (R12356, EC 1.3.3.6). Catalysed by acyl-CoA oxidase: 123312731, 123313787, 123322123.
2) Propenoyl-CoA <=> 3-Hydroxypropionyl-CoA. 3-Hydroxypropionyl-CoA <=> Propenoyl-CoA + H2O (R03045, EC 4.2.1.17). Catalysed by enoyl-CoA hydratase: Echs1; enoyl-CoA hydratase / long-chain 3-hydroxyacyl-CoA dehydrogenase: Mtpalpha.
3) 3-Hydroxypropionyl-CoA <=> 3-Hydroxypropanoate. 3-Hydroxypropanoate + CoA <=> 3-Hydroxypropionyl-CoA + H2O (R03158, EC 3.1.2.4). Catalysed by 3-hydroxyisobutyryl-CoA hydrolase: 123319164.
4) 3-Hydroxypropanoate <=> 3-Oxopropanoate. 3-Hydroxypropanoate + NAD+ <=> 3-Oxopropanoate + NADH + H+ (R01608, EC 1.1.1.59). Catalysed by 3-hydroxyisobutyrate/3-hydroxypropionate dehydrogenase: 123308138.
5) 3-Oxopropanoate <=> Acetyl-CoA. 3-Oxopropanoate + CoA + NAD+ <=> Acetyl-CoA + CO2 + NADH + H+ (R00705, EC 1.2.1.18, 1.2.1.27). Catalysed by malonate-semialdehyde dehydrogenase (acetylating) / methylmalonate-semialdehyde dehydrogenase: 123308975. Alternatively: 3-Oxopropanoate + CoA + NADP+ <=> Acetyl-CoA + CO2 + NADPH + H+ (R00706, EC 1.2.1.18). Catalysed by malonate-semialdehyde dehydrogenase (acetylating) / methylmalonate-semialdehyde dehydrogenase: 123308975.

Reaction sequence 19
1) Uracil <=> 5,6-Dihydrouracil. 5,6-Dihydrouracil + NADP+ <=> Uracil + NADPH + H+ (R00978, EC 1.3.1.2). Catalysed by dihydropyrimidine dehydrogenase (NADP+): su(r) (123309767).
2) 5,6-Dihydrouracil <=> 3-Ureidopropionate. 5,6-Dihydrouracil + H2O <=> 3-Ureidopropionate (R02269, EC 3.5.2.2). Catalysed by dihydropyrimidinase: CRMP (123321533).
3) 3-Ureidopropionate <=> beta-Alanine. 3-Ureidopropionate + H2O <=> beta-Alanine + CO2 + Ammonia (R00905, EC 3.5.1.6). Catalysed by beta-ureidopropionase: 123320816.
4) New starting compound: Thymine <=> (R)-5,6-Dihydrothymine. (R)-5,6-Dihydrothymine + NADP+ <=> Thymine + NADPH + H+ (R01415, EC 1.3.1.2). Catalysed by dihydropyrimidine dehydrogenase (NADP+): su(r).
5) (R)-5,6-Dihydrothymine <=> (R)-3-Ureidoisobutyrate. (R)-5,6-Dihydrothymine + H2O <=> (R)-3-Ureidoisobutyrate (R03055, EC 3.5.2.2). Catalysed by dihydropyrimidinase: CRMP.
6) (R)-3-Ureidoisobutyrate <=> (R)-3-Amino-2-methylpropanoate. (R)-3-Ureidoisobutyrate + H2O <=> (R)-3-Amino-2-methylpropanoate + CO2 + Ammonia (R04666, EC 3.5.1.6). Catalysed by beta-ureidopropionase: 123320816.

Reaction sequence 20
1) GTP <=> Formamidopyrimidine nucleoside triphosphate. GTP + H2O <=> Formamidopyrimidine nucleoside triphosphate (R00428, EC 3.5.4.16). Catalysed by GTP cyclohydrolase IA: 123308810, 123319350.
2) Formamidopyrimidine nucleoside triphosphate <=> 2,5-Diaminopyrimidine nucleoside triphosphate. Formamidopyrimidine nucleoside triphosphate + H2O <=> 2,5-Diaminopyrimidine nucleoside triphosphate + Formate (R05046, EC 3.5.4.16). Catalysed by GTP cyclohydrolase IA: 123308810, 123319350.
3) 2,5-Diaminopyrimidine nucleoside triphosphate <=> 2,5-Diamino-6-(5'-triphosphoryl-3',4'-trihydroxy-2'-oxopentyl)-amino-4-oxopyrimidine (R05048, EC 3.5.4.16). Catalysed by GTP cyclohydrolase IA: 123308810, 123319350.

Name of this pathway: Metabolic pathways - Coccinella septempunctata (seven-spotted ladybird)
KEGG pathway cset01100
